AGORA2 Acinetobacter lwoffii CIP 70 31: Nucleotide interconversion
Organism: Acinetobacter lwoffii CIP 70 31
62 reactions and 49 genes.

1. Adenylate Kinase, EC 2.7.4.3
   AMP + ATP <-> 2 ADP  (cytosol)
   Genes: 1217667.3.1762_17.peg

2. Adentylate Kinase (GTP), EC 2.7.4.10, 2.7.4.4
   AMP + GTP <-> ADP + GDP  (cytosol)
   Genes: 1217667.3.1762_17.peg

3. Adenylate Cyclase, EC 4.6.1.1
   ATP -> 3,5-cyclic AMP(1-) + Diphosphate  (cytosol)
   Genes: (F924_RS02835 or F924_RS12245 or F924_RS12240) or (F924_RS02835 or F924_RS12245 or F924_RS12240)

4. 3, 5-Cyclic-Nucleotide Phosphodiesterase, EC 3.1.4.17, 3.1.4.53
   3,5-cyclic AMP(1-) + H2O -> AMP + H+  (cytosol)
   Genes: F924_RS04575

5. ADPribose Diphosphatase, EC 3.6.1.13
   ADPribose + H2O -> AMP + 2 H+ + alpha-D-Ribose 5-phosphate  (cytosol)
   Genes: WP_016806808.1 or F924_RS04570

6. Adenylosuccinate Synthase, EC 6.3.4.4
   L-aspartate + GTP + IMP -> N6-(1,2-Dicarboxyethyl)-AMP + GDP + 2 H+ + phosphate  (cytosol)
   Genes: 1217667.3.761.peg

7. Ap4A hydrolase, EC 3.6.1.41
   P(1),P(4)-bis(5-adenosyl) tetraphosphate(4-) + H2O -> 2 ADP + 2 H+  (cytosol)
   Genes: F924_RS11550

8. 3, 5-Bisphosphate Nucleotidase, EC 3.1.3.7, 3.1.3.97
   H2O + adenosine 3,5-bismonophosphate(4-) -> AMP + phosphate  (cytosol)
   Genes: F924_RS03000

9. 3,5-Cyclic-nucleotide 5-nucleotidohydrolase
   3,5-Cyclic nucleotide + H2O <-> Nucleoside 5-phosphate  (cytosol)
   Genes: F924_RS04575

10. Cytidylate Kinase (CMP), EC 2.7.4.14, 2.7.4.25
   ATP + CMP <-> ADP + CDP  (cytosol)
   Genes: WP_004278855.1 or F924_RS08040

11. adenylate kinase (CTP)
   AMP + CTP <-> ADP + CDP  (cytosol)
   Genes: 1217667.3.1762_17.peg

12. Nucleoside-Diphosphate Kinase (ATP:CDP), EC 2.7.4.6
   ATP + CDP <-> ADP + CTP  (cytosol)
   Genes: F924_RS06985 or ndk [WP_004647460.1]

13. dCTP deaminase, EC 3.5.4.13
   CTP + H2O + H+ -> Ammonium + UTP  (cytosol)
   Genes: F924_RS10915 or dcd [WP_004280726.1]

14. CTP Synthase (NH3), EC 6.3.4.2
   ATP + Ammonium + UTP -> ADP + CTP + 2 H+ + phosphate  (cytosol)
   Genes: F924_RS00215 or (F924_RS13430 or argG [WP_004279561.1])

15. Nucleoside-Diphosphate Kinase (ATP:UDP), EC 2.7.4.6
   ATP + UDP <-> ADP + UTP  (cytosol)
   Genes: 1217667.3.442_16.peg

16. Uridine triphosphate:AMP phosphotransferase, EC 2.7.4.10
   AMP + UTP <-> ADP + UDP  (cytosol)
   Genes: 1217667.3.1762_17.peg

17. Ribonucleoside-Diphosphate Reductase (CDP), EC 1.17.4.1
   CDP + Reduced thioredoxin -> dCDP + H2O + Oxidized thioredoxin  (cytosol)
   Genes: F924_RS11155 or F924_RS11145

18. adenylate kinase (dCTP)
   AMP + dCTP <-> ADP + dCDP  (cytosol)
   Genes: 1217667.3.1762_17.peg

19. Cytidylate Kinase (dCMP), EC 2.7.4.13, 2.7.4.14, 2.7.4.25
   ATP + dCMP <-> ADP + dCDP  (cytosol)
   Genes: F924_RS08040 or WP_004278855.1

20. Nucleoside-Diphosphate Kinase (ATP:dCDP), EC 2.7.4.6
   ATP + dCDP <-> ADP + dCTP  (cytosol)
   Genes: F924_RS06985 or ndk [WP_004647460.1]

21. dCTP deaminase, EC 3.5.4.13
   dCTP + H2O + H+ -> dUTP + Ammonium  (cytosol)
   Genes: dcd [WP_004280726.1] or F924_RS10915

22. adenylate kinase (dUTP)
   AMP + dUTP <-> ADP + dUDP  (cytosol)
   Genes: 1217667.3.1762_17.peg

23. Nucleoside-Diphosphate Kinase (ATP:dUDP), EC 2.7.4.6
   ATP + dUDP <-> ADP + dUTP  (cytosol)
   Genes: F924_RS06985 or ndk [WP_004647460.1]

24. ATP:dUMP Phosphotransferase, EC 3.2.1.18
   ATP + dUMP <-> ADP + dUDP  (cytosol)
   Genes: (WP_005101313.1 or F924_RS04070) or WP_005103805.1

25. Deoxyguanylate Kinase (dGMP:ATP), EC 2.7.4.12, 2.7.4.13, 2.7.4.8
   ATP + dGMP <-> ADP + dGDP  (cytosol)
   Genes: (WP_005101313.1 or F924_RS04070) or WP_005105066.1 or (WP_005101313.1 or F924_RS04070)

26. adenylate kinase (dGTP)
   AMP + dGTP <-> ADP + dGDP  (cytosol)
   Genes: 1217667.3.1762_17.peg

27. Nucleoside-Diphosphate Kinase (ATP:dGDP), EC 2.7.4.6
   ATP + dGDP <-> ADP + dGTP  (cytosol)
   Genes: F924_RS06985 or ndk [WP_004647460.1]

28. Nucleoside triphosphate tripolyhydrolase, EC 3.1.5.1
   dGTP + H2O -> Deoxyguanosine + triphosphate(5-)  (cytosol)
   Genes: WP_005103835.1

29. adenylate kinase (Inorganic triphosphate), EC 2.7.4.3
   AMP + triphosphate(5-) <-> ADP + Diphosphate  (cytosol)
   Genes: adk [WP_004279488.1] or F924_RS13725

30. IMP Dehydrogenase, EC 1.1.1.205
   H2O + IMP + NAD+ -> H+ + NADH + Xanthosine 5-phosphate  (cytosol)
   Genes: 1217667.3.2264_19.peg or 1217667.3.3201_19.peg

31. GMP Synthase, EC 6.3.5.2
   ATP + L-glutamine + H2O + Xanthosine 5-phosphate -> AMP + L-glutamate + GMP + 2 H+ + Diphosphate  (cytosol)
   Genes: 1217667.3.2419_17.peg or 1217667.3.2535_17.peg

32. Guanylate Kinase (GMP:ATP), EC 2.7.4.8
   ATP + GMP <-> ADP + GDP  (cytosol)
   Genes: (WP_005101313.1 or F924_RS04070) or (WP_005101313.1 or F924_RS04070)

33. guanylate kinase (GMPdATP), EC 2.7.4.8
   dATP + GMP <-> dADP + GDP  (cytosol)
   Genes: F924_RS04070 or WP_005101313.1

34. adenylate kinase (dATP)
   AMP + dATP <-> ADP + dADP  (cytosol)
   Genes: 1217667.3.1762_17.peg

35. Nucleoside-Diphosphate Kinase (ATP:dADP), EC 2.7.4.6
   ATP + dADP <-> ADP + dATP  (cytosol)
   Genes: F924_RS06985 or ndk [WP_004647460.1]

36. ATP:AMP Phosphotransferase Ec:2.7.4.11
   ATP + dAMP(2-) <-> ADP + dADP  (cytosol)
   Genes: adk [WP_004279488.1] or F924_RS13725

37. 5-Nucleotidase (GMP), EC 3.1.3.5
   GMP + H2O -> Guanosine + phosphate  (cytosol)
   Genes: F924_RS16125

38. Guanosine Aminohydrolase, EC 3.5.4.15
   Guanosine + H2O + H+ <-> Ammonium + xanthosine  (cytosol)
   Genes: F924_RS04385

39. 5-Nucleotidase (XMP), EC 3.1.3.5
   H2O + Xanthosine 5-phosphate -> phosphate + xanthosine  (cytosol)
   Genes: F924_RS16125

40. Inosine hydrolase, EC 3.2.2.8
   H2O + Inosine -> Hypoxanthine + D-ribose  (cytosol)
   Genes: WP_005104147.1

41. Nucleoside-Diphosphate Kinase (ATP:GDP), EC 2.7.4.6
   ATP + GDP <-> ADP + GTP  (cytosol)
   Genes: F924_RS06985 or ndk [WP_004647460.1]

42. Nucleoside-Diphosphate Kinase (ATP:DIDP), EC 2.7.4.6
   ATP + dIDP <-> ADP + dITP(4-)  (cytosol)
   Genes: ndk [WP_004647460.1]

43. ATP:nucleoside-phosphate phosphotransferase
   ATP + Nucleoside phosphate <-> ADP + Nucleoside diphosphate  (cytosol)
   Genes: WP_005101313.1 or F924_RS04070

44. 5-Nucleotidase (dAMP), EC 3.1.3.5, 3.1.3.89
   dAMP(2-) + H2O -> 2-deoxyadenosine + phosphate  (cytosol)
   Genes: F924_RS16125

45. Deoxyadenosine Deaminase, EC 3.5.4.4
   2-deoxyadenosine + H2O + H+ -> Deoxyinosine + Ammonium  (cytosol)
   Genes: WP_005103600.1 or F924_RS08670

46. 5-Nucleotidase (AMP), EC 3.1.3.5
   AMP + H2O -> Adenosine + phosphate  (cytosol)
   Genes: F924_RS16125

47. Adenosine Kinase, EC 2.7.1.20, 2.7.1.74
   Adenosine + ATP -> ADP + AMP + H+  (cytosol)
   Genes: F924_RS04505 or WP_005101434.1

48. 5-Nucleotidase (dGMP), EC 3.1.3.5, 3.1.3.89
   dGMP + H2O -> Deoxyguanosine + phosphate  (cytosol)
   Genes: F924_RS16125

49. 3, 5-Cyclic-Nucleotide Phosphodiesterase, EC 3.1.4.17, 3.1.4.35
   3,5-cyclic GMP(1-) + H2O -> GMP + H+  (cytosol)
   Genes: F924_RS04575

50. guanosine-3,5-bis(diphosphate) 3-diphosphatase, EC 3.1.7.2
   H2O + Guanosine 3,5-bis(diphosphate) -> GDP + Diphosphate  (cytosol)
   Genes: F924_RS04080 or F924_RS12735 or WP_035342400.1

51. Ribonucleoside-Diphosphate Reductase (ADP), EC 1.17.4.1
   ADP + Reduced thioredoxin -> dADP + H2O + Oxidized thioredoxin  (cytosol)
   Genes: F924_RS11155 or F924_RS11145

52. Ribonucleoside-Diphosphate Reductase (GDP), EC 1.17.4.1
   GDP + Reduced thioredoxin -> dGDP + H2O + Oxidized thioredoxin  (cytosol)
   Genes: F924_RS11155 or F924_RS11145

53. Ribonucleoside-Diphosphate Reductase (UDP), EC 1.17.4.1
   Reduced thioredoxin + UDP -> dUDP + H2O + Oxidized thioredoxin  (cytosol)
   Genes: F924_RS11155 or F924_RS11145

54. Sulfate Adenylyltransferase, EC 2.7.7.4
   ATP + H+ + sulfate -> 5-adenylyl sulfate(2-) + Diphosphate  (cytosol)
   Genes: 1217667.3.1790_9.peg or 1217667.3.1791_10.peg

55. Adenylyl-Sulfate Kinase, EC 2.7.1.25
   5-adenylyl sulfate(2-) + ATP -> ADP + H+ + Phosphoadenosine phosphosulfate  (cytosol)
   Genes: 1217667.3.1790_9.peg

56. Thymidylate Synthase, EC 2.1.1.45
   dUMP + 5,10-Methylenetetrahydrofolate -> 7,8-Dihydrofolate + dTMP  (cytosol)
   Genes: 1217667.3.333_20.peg or 1217667.3.363_20.peg or 1217667.3.370_20.peg

57. DTMP Kinase, EC 2.7.4.12, 2.7.4.13, 2.7.4.9
   ATP + dTMP -> ADP + dTDP  (cytosol)
   Genes: F924_RS09615 or WP_005105066.1 or WP_005103805.1

58. adenylate kinase (dTTP)
   AMP + dTTP <-> ADP + dTDP  (cytosol)
   Genes: 1217667.3.1762_17.peg

59. Nucleoside-Diphosphate Kinase (ATP:dTDP), EC 2.7.4.6
   ATP + dTDP <-> ADP + dTTP  (cytosol)
   Genes: F924_RS06985 or ndk [WP_004647460.1]

60. UMP Kinase, EC 2.7.4.14, 2.7.4.22, 2.7.4.4
   ATP + UMP <-> ADP + UDP  (cytosol)
   Genes: (F924_RS13725 or adk [WP_004279488.1]) or (F924_RS04070 or WP_005101313.1)

61. ITPcytidine 5-phosphotransferase, EC 2.7.4.14
   Cytidine + ITP(3-) -> CMP + H+ + IDP(3-)  (cytosol)
   Genes: F924_RS08040 or WP_004278855.1

62. Nucleoside-Diphosphate Kinase (ATP:IDP), EC 2.7.4.6
   ATP + IDP(3-) <-> ADP + ITP(3-)  (cytosol)
   Genes: F924_RS06985 or ndk [WP_004647460.1]

Genes: 1217667.3.1762_17.peg, adk, F924_RS13725, F924_RS02835, F924_RS12245, F924_RS12240, F924_RS04505, WP_005101434.1, WP_016806808.1, F924_RS04570, 1217667.3.1790_9.peg, 1217667.3.761.peg, F924_RS11550, F924_RS03000, F924_RS04575, F924_RS00215, F924_RS13430, argG, F924_RS08040, WP_004278855.1, WP_005103600.1, F924_RS08670, dcd, F924_RS10915, WP_005101313.1, F924_RS04070, WP_005105066.1, F924_RS09615, WP_005103805.1, 1217667.3.2419_17.peg, 1217667.3.2535_17.peg, 1217667.3.2264_19.peg, 1217667.3.3201_19.peg, WP_005104147.1, F924_RS06985, ndk, 1217667.3.442_16.peg, F924_RS16125, WP_005103835.1, F924_RS04080, F924_RS12735, WP_035342400.1, F924_RS11155, F924_RS11145, 1217667.3.1791_10.peg, 1217667.3.333_20.peg, 1217667.3.363_20.peg, 1217667.3.370_20.peg, F924_RS04385